One subsystem of EX_glc__D_e10.0-EX_glu__L_e8.33Context_Model (extrevaro/e-merlin), a genome-scale metabolic model of Escherichia coli str. K-12 substr. MG1655: 41 reactions and 51 genes.
The model file names no subsystems; reactions are grouped by the subsystem or pathway that their identifiers have in BiGG, VMH, KEGG or MetaCyc, so a group may be only a fragment of its pathway.

reaction | equation | compartment | EC | gene rule | PMID
Calcium / sodium antiporter (1:1) | Calcium [cytosol] + Sodium [periplasm] <=> Calcium [periplasm] + Sodium [cytosol] | several | - | yrbG | -
Arsenate reductase | Arsenate + 2 Reduced glutathione => Arsenite + Oxidized glutathione + H2O | cytosol | 1.20.4.1 | grxB and arsC | -
Calcium (Ca+2) transport out via proton antiport (periplasm) | Calcium [cytosol] + H+ [periplasm] => Calcium [periplasm] + H+ [cytosol] | several | - | chaA | -
Chloride transport out via proton antiport (2:1) (periplasm) | 2 Chloride [periplasm] + H+ [cytosol] => 2 Chloride [cytosol] + H+ [periplasm] | several | - | clcA or clcB | -
Copper transport in via permease (no H+) | Copper [periplasm] => Copper [cytosol] | several | - | zupT | -
FMNH2-dependent monooxygenase | Reduced FMN + Isethionic acid + O2 => FMN C17H19N4O9P + Glycolaldehyde + H2O + H+ + Sulfite | cytosol | 1.14.14.5 | ssuD | -
FMNH2-dependent monooxygenase (methanesulfonate) | Reduced FMN + Methanesulfonate + O2 => Formaldehyde + FMN C17H19N4O9P + H2O + H+ + Sulfite | cytosol | 1.14.14.34, 1.14.14.5, 1.14.14. | ssuD | -
FMNH2-dependent monooxygenase (ethanesulfonate) | Ethanesulfonate + Reduced FMN + O2 => Acetaldehyde + FMN C17H19N4O9P + H2O + H+ + Sulfite | cytosol | - | ssuD | -
FMNH2-dependent monooxygenase (butanesulfonate) | Butanesulfonate + Reduced FMN + O2 => Butanal C4H8O + FMN C17H19N4O9P + H2O + H+ + Sulfite | cytosol | 1.14.14.5 | ssuD | -
FMNH2-dependent monooxygenase (sulfoacetate) | Reduced FMN + O2 + Sulfoacetate => FMN C17H19N4O9P + Glyoxylate + H2O + H+ + Sulfite | cytosol | - | ssuD | -
Iron (+2) transport in via permease (no H+) | Fe2+ [periplasm] => Fe2+ [cytosol] | several | - | zupT | -
Enterochelin transport (secretion periplasm) | Enterochelin [periplasm] + H+ [periplasm] => Enterochelin [extracellular space] + H+ [cytosol] | several | - | tolC | -
Magnesium (Mg+2) transport in/out via proton antiport (periplasm) | 2 H+ [cytosol] + Magnesium [periplasm] <=> 2 H+ [periplasm] + Magnesium [cytosol] | several | - | - | -
Molybdate transport via ABC system (periplasm) | ATP C10H12N5O13P3 [cytosol] + H2O [cytosol] + Molybdate [periplasm] => ADP C10H12N5O10P2 [cytosol] + H+ [cytosol] + Molybdate [cytosol] + Phosphate [cytosol] | several | 3.6.3.29 | (modA and modB and modC) or (cysA and cysW and cysU and cysP) or (cysA and cysW and cysU and sbp) | -
Ammonia reversible transport (periplasm) | Ammonium [periplasm] <=> Ammonium [cytosol] | several | - | amtB (can also be spontaneous) | -
Sodium proton antiporter (H:NA is 1.5) (periplasm) | 3 H+ [periplasm] + 2 Sodium [cytosol] => 3 H+ [cytosol] + 2 Sodium [periplasm] | several | - | nhaB | -
Sodium transport out via proton antiport (cytoplasm to periplasm) | H+ [periplasm] + Sodium [cytosol] => H+ [cytosol] + Sodium [periplasm] | several | - | mdfA or chaA | -
O2 transport via diffusion (periplasm) | O2 [periplasm] <=> O2 [cytosol] | several | - | none (spontaneous) | -
Phosphate reversible transport via symport (periplasm) | H+ [periplasm] + Phosphate [periplasm] <=> H+ [cytosol] + Phosphate [cytosol] | several | - | pitB or pitA | -
Phosphate transport via ABC system (uptake, periplasm) | ATP C10H12N5O13P3 [cytosol] + H2O [cytosol] + Phosphate [periplasm] => ADP C10H12N5O10P2 [cytosol] + H+ [cytosol] + 2 Phosphate [cytosol] | several | 3.6.3.27 | pstB and pstA and pstC and pstS | -
Selenate transport via proton symport (periplasm) | 2 H+ [periplasm] + Selenate [periplasm] => 2 H+ [cytosol] + Selenate [cytosol] | several | - | cysA and cysW and cysU and cysP | -
Selenite transport via proton symport (periplasm) | H+ [periplasm] + Selenite [periplasm] => H+ [cytosol] + Selenite [cytosol] | several | - | cysA and cysW and cysU and cysP | -
Sulfate transport in via proton symport (periplasm to cytoplasm) | H+ [periplasm] + Sulfate [periplasm] => H+ [cytosol] + Sulfate [cytosol] | several | - | dauA | -
Sulfate transport via ABC system (periplasm) | ATP C10H12N5O13P3 [cytosol] + H2O [cytosol] + Sulfate [periplasm] => ADP C10H12N5O10P2 [cytosol] + H+ [cytosol] + Phosphate [cytosol] + Sulfate [cytosol] | several | 3.6.3.25 | (modA and modB and modC) or (cysA and cysW and cysU and cysP) or (cysA and cysW and cysU and sbp) | -
Thiosulfate transport via ABC system (periplasm) | ATP C10H12N5O13P3 [cytosol] + H2O [cytosol] + Thiosulfate [periplasm] => ADP C10H12N5O10P2 [cytosol] + H+ [cytosol] + Phosphate [cytosol] + Thiosulfate [cytosol] | several | 3.6.3.25 | (cysA and cysW and cysU and cysP) or (cysA and cysW and cysU and sbp) | -
Cadmium (Cd+2) transport out via proton antiport (periplasm) | Cadmium [cytosol] + H+ [periplasm] => Cadmium [periplasm] + H+ [cytosol] | several | - | zitB or fieF | -
Cadmium (+2) transport in via permease (no H+) | Cadmium [periplasm] => Cadmium [cytosol] | several | - | zupT | -
Cobalt (Co+2) transport out via proton antiport (periplasm) | Co2+ [cytosol] + H+ [periplasm] => Co2+ [periplasm] + H+ [cytosol] | several | - | zitB or fieF | -
Cobalt transport in via permease (no H+) | Co2+ [periplasm] => Co2+ [cytosol] | several | - | zupT or corA | -
Potassium ABC transporter (periplasm) | ATP C10H12N5O13P3 [cytosol] + H2O [cytosol] + Potassium [periplasm] => ADP C10H12N5O10P2 [cytosol] + H+ [cytosol] + Potassium [cytosol] + Phosphate [cytosol] | several | 3.6.3.10, 3.6.3.12 | (kdpC and kdpB and kdpA) or (kdpC and kdpB and kdpA and kdpF) | -
Potassium transport out via proton antiport (periplasm) | H+ [periplasm] + Potassium [cytosol] => H+ [cytosol] + Potassium [periplasm] | several | - | kefC or mdfA or chaA or kefB | -
Potassium transport in via proton symport (periplasm) | H+ [periplasm] + Potassium [periplasm] => H+ [cytosol] + Potassium [cytosol] | several | - | kch or kup or (sapD and trkG and trkA) or (sapD and trkA and trkH) | -
Manganese (Mn+2) transport out via proton antiport (periplasm) | H+ [periplasm] + Manganese [cytosol] => H+ [cytosol] + Manganese [periplasm] | several | - | zitB or fieF | -
Manganese transport in via permease (no H+) | Manganese [periplasm] => Manganese [cytosol] | several | - | zupT | -
Nickle (Ni+2) transport out via proton antiport (periplasm) | H+ [periplasm] + Nickel [cytosol] => H+ [cytosol] + Nickel [periplasm] | several | - | zitB or fieF | -
Nickel (+2) transport in via permease (no H+) | Nickel [periplasm] => Nickel [cytosol] | several | - | corA | -
Nickel transport via ABC system (uptake, periplasm) | ATP C10H12N5O13P3 [cytosol] + H2O [cytosol] + Nickel [periplasm] => ADP C10H12N5O10P2 [cytosol] + H+ [cytosol] + Nickel [cytosol] + Phosphate [cytosol] | several | 3.6.3.24 | mgtA or (nikA and nikB and nikC and nikD and nikE) | -
Nitrite transport in via proton symport, reversible (periplasm) | H+ [periplasm] + Nitrite [periplasm] <=> H+ [cytosol] + Nitrite [cytosol] | several | - | narK or nirC | -
Nitrate transport in via nitrite antiport (periplasm) | Nitrite [cytosol] + Nitrate [periplasm] => Nitrite [periplasm] + Nitrate [cytosol] | several | - | narK or narU | -
Zinc (Zn+2) transport out via proton antiport (periplasm) | H+ [periplasm] + Zinc [cytosol] => H+ [cytosol] + Zinc [periplasm] | several | - | zitB or fieF | -
Zinc transport in via permease (no H+) | Zinc [periplasm] => Zinc [cytosol] | several | - | zupT | -

Genes: yrbG, grxB, arsC, zitB, fieF, zupT, chaA, clcA, clcB, corA, ssuD, tolC, kdpC, kdpB, kdpA, kdpF, kch, kup, sapD, trkG, trkA, trkH, kefC, mdfA, kefB, modA, modB, modC, cysA, cysW, cysU, cysP, sbp, amtB, mgtA, nikA, nikB, nikC, nikD, nikE, narK, nirC, nhaB, narU, pitB, pitA, pstB, pstA, pstC, pstS, dauA

Subsystem: Inorganic Ion Transport and Metabolism